# Cardiolipin Biosynthesis CL(18:4(6Z,9Z,12Z,15Z)/18:2(9Z,12Z)/14:0/20:2(11Z,14Z)) (SMP0219833)

Organism: Homo sapiens
Category: Metabolite Pathway / Metabolic

## Summary
Cardiolipin (CL) is an important component of the inner mitochondrial membrane where it constitutes about 20% of the total lipid composition. It is essential for the optimal function of numerous enzymes that are involved in mitochondrial energy metabolism (Wikipedia). Cardiolipin biosynthesis occurs mainly in the mitochondria, but there also exists an alternative synthesis route for CDP-diacylglycerol that takes place in the endoplasmic reticulum. This second route may supplement this pathway. All membrane-localized enzymes are coloured dark green in the image. First, dihydroxyacetone phosphate (or glycerone phosphate) from glycolysis is used by the cytosolic enzyme glycerol-3-phosphate dehydrogenase [NAD(+)] to synthesize sn-glycerol 3-phosphate. Second, the mitochondrial outer membrane enzyme glycerol-3-phosphate acyltransferase esterifies an acyl-group to the sn-1 position of sn-glycerol 3-phosphate to form 1-acyl-sn-glycerol 3-phosphate (lysophosphatidic acid or LPA). Third, the enzyme 1-acyl-sn-glycerol-3-phosphate acyltransferase converts LPA into phosphatidic acid (PA or 1,2-diacyl-sn-glycerol 3-phosphate) by esterifying an acyl-group to the sn-2 position of the glycerol backbone. PA is then transferred to the inner mitochondrial membrane to continue cardiolipin synthesis. Fourth, magnesium-dependent phosphatidate cytidylyltransferase catalyzes the conversion of PA into CDP-diacylglycerol. Fifth, CDP-diacylglycerol--glycerol-3-phosphate 3-phosphatidyltransferase synthesizes phosphatidylglycerophosphate (PGP). Sixth, phosphatidylglycerophosphatase and protein-tyrosine phosphatase dephosphorylates PGP to form phosphatidylglycerol (PG). Last, cardiolipin synthase catalyzes the synthesis of cardiolipin by transferring a phosphatidyl group from a second CDP-diacylglycerol to PG. It requires a divalent metal cation cofactor.

## Reactions among these elements
1. Dihydroxyacetone phosphate + NADH => Glycerol 3-phosphate + NAD; catalysed by Glycerol-3-phosphate dehydrogenase [NAD(+)], cytoplasmic (GPD1)
2. Stearidonoyl-CoA + Glycerol 3-phosphate => Coenzyme A + LysoPA(18:4(6Z,9Z,12Z,15Z)/0:0); catalysed by Glycerol-3-phosphate acyltransferase (GPAM)

## Proteins
Glycerol-3-phosphate dehydrogenase [NAD(+)], cytoplasmic (GPD1, P21695); 1-Acyl-sn-glycerol-3-phosphate acyltransferase epsilon (AGPAT5, Q9NUQ2); Phosphatidate cytidylyltransferase 2 (CDS2, O95674); CDP-diacylglycerol--glycerol-3-phosphate 3-phosphatidyltransferase, mitochondrial (PGS1, Q32NB8); Phosphatidylglycerophosphatase and protein-tyrosine phosphatase 1 (PTPMT1, Q8WUK0); Cardiolipin synthase (CRLS1, Q9UJA2)

## Metabolites
Cytidine monophosphate; Cytidine triphosphate; Dihydroxyacetone phosphate; Glycerol 3-phosphate; Linoleoyl-CoA; LysoPA(18:4(6Z,9Z,12Z,15Z)/0:0); NAD; NADH; PA(18:4(6Z,9Z,12Z,15Z)/18:2(9Z,12Z)); PG(16:0/16:0); Stearidonoyl-CoA

## References
PMID 16678169, PMID 21173190, PMID 22409430, PMID 16460752, PMID 24549054, PMID 7772607, PMID 14702039, PMID 17974005